A KEGG organism pathway
Organism: Pseudomonas multiresinivorans (Prokaryotes > Bacteria > other Gammaproteobacteria > Pseudomonas)
The steps and any description are KEGG's general ones. This genome's genes are matched to them by orthology.

[Reaction sequence 1]
1) Pyruvate => (S)-2-Acetolactate. (S)-2-Acetolactate + CO2 <=> 2 Pyruvate (R00226, EC 2.2.1.6). Catalysed by acetolactate synthase I/II/III large subunit: G4G71_07575, G4G71_09270, G4G71_24305; acetolactate synthase I/III small subunit: ilvN (G4G71_07580).
2) (S)-2-Acetolactate <=> 3-Hydroxy-3-methyl-2-oxobutanoic acid (R05071, EC 1.1.1.86). Catalysed by ketol-acid reductoisomerase: ilvC (G4G71_07585).
3) 3-Hydroxy-3-methyl-2-oxobutanoic acid => (R)-2,3-Dihydroxy-3-methylbutanoate. (R)-2,3-Dihydroxy-3-methylbutanoate + NADP+ <=> 3-Hydroxy-3-methyl-2-oxobutanoic acid + NADPH + H+ (R04440, EC 1.1.1.86). Catalysed by ketol-acid reductoisomerase: ilvC.
  Alternative to steps 2-3: (S)-2-Acetolactate => (R)-2,3-Dihydroxy-3-methylbutanoate. (R)-2,3-Dihydroxy-3-methylbutanoate + NADP+ <=> (S)-2-Acetolactate + NADPH + H+ (R04439, EC 1.1.1.86). Catalysed by ketol-acid reductoisomerase: ilvC.
4) (R)-2,3-Dihydroxy-3-methylbutanoate => 3-Methyl-2-oxobutanoic acid. (R)-2,3-Dihydroxy-3-methylbutanoate <=> 3-Methyl-2-oxobutanoic acid + H2O (R04441, EC 4.2.1.9). Catalysed by dihydroxy-acid dehydratase: ilvD (G4G71_04805).
5) 3-Methyl-2-oxobutanoic acid <=> L-Valine. L-Valine + 2-Oxoglutarate <=> 3-Methyl-2-oxobutanoic acid + L-Glutamate (R01214, EC 2.6.1.42). Catalysed by branched-chain amino acid aminotransferase: G4G71_28715.
6) New starting compound: 2-Oxobutanoate => (S)-2-Aceto-2-hydroxybutanoate. Pyruvate + 2-Oxobutanoate <=> (S)-2-Aceto-2-hydroxybutanoate + CO2 (R08648, EC 2.2.1.6). Catalysed by acetolactate synthase I/II/III large subunit: G4G71_07575, G4G71_09270, G4G71_24305; acetolactate synthase I/III small subunit: ilvN.
7) (S)-2-Aceto-2-hydroxybutanoate <=> (R)-3-Hydroxy-3-methyl-2-oxopentanoate (R05069, EC 1.1.1.86). Catalysed by ketol-acid reductoisomerase: ilvC.
8) (R)-3-Hydroxy-3-methyl-2-oxopentanoate => (R)-2,3-Dihydroxy-3-methylpentanoate. (R)-2,3-Dihydroxy-3-methylpentanoate + NADP+ <=> (R)-3-Hydroxy-3-methyl-2-oxopentanoate + NADPH + H+ (R05068, EC 1.1.1.86). Catalysed by ketol-acid reductoisomerase: ilvC.
9) (R)-2,3-Dihydroxy-3-methylpentanoate => (S)-3-Methyl-2-oxopentanoic acid. (R)-2,3-Dihydroxy-3-methylpentanoate <=> (S)-3-Methyl-2-oxopentanoic acid + H2O (R05070, EC 4.2.1.9). Catalysed by dihydroxy-acid dehydratase: ilvD.
10) (S)-3-Methyl-2-oxopentanoic acid <=> L-Isoleucine. L-Isoleucine + 2-Oxoglutarate <=> (S)-3-Methyl-2-oxopentanoic acid + L-Glutamate (R02199, EC 2.6.1.42). Catalysed by branched-chain amino acid aminotransferase: G4G71_28715.

[Reaction sequence 2]
1) L-Aspartate => 4-Phospho-L-aspartate. ATP + L-Aspartate <=> ADP + 4-Phospho-L-aspartate (R00480, EC 2.7.2.4). Catalysed by aspartate kinase: G4G71_21505.
2) 4-Phospho-L-aspartate => L-Aspartate 4-semialdehyde. L-Aspartate 4-semialdehyde + Orthophosphate + NADP+ <=> 4-Phospho-L-aspartate + NADPH + H+ (R02291, EC 1.2.1.11). Catalysed by aspartate-semialdehyde dehydrogenase: asd (G4G71_20740).
3) L-Aspartate 4-semialdehyde => (2S,4S)-4-Hydroxy-2,3,4,5-tetrahydrodipicolinate. L-Aspartate 4-semialdehyde + Pyruvate <=> (2S,4S)-4-Hydroxy-2,3,4,5-tetrahydrodipicolinate + H2O (R10147, EC 4.3.3.7). Catalysed by 4-hydroxy-tetrahydrodipicolinate synthase: G4G71_10365, dapA (G4G71_15505).
4) (2S,4S)-4-Hydroxy-2,3,4,5-tetrahydrodipicolinate => 2,3,4,5-Tetrahydrodipicolinate. 2,3,4,5-Tetrahydrodipicolinate + NAD+ + H2O <=> (2S,4S)-4-Hydroxy-2,3,4,5-tetrahydrodipicolinate + NADH + H+ (R04198, EC 1.17.1.8). Catalysed by 4-hydroxy-tetrahydrodipicolinate reductase: dapB (G4G71_07280). Alternatively: 2,3,4,5-Tetrahydrodipicolinate + NADP+ + H2O <=> (2S,4S)-4-Hydroxy-2,3,4,5-tetrahydrodipicolinate + NADPH + H+ (R04199, EC 1.17.1.8). Catalysed by 4-hydroxy-tetrahydrodipicolinate reductase: dapB.
5) 2,3,4,5-Tetrahydrodipicolinate => N-Succinyl-2-L-amino-6-oxoheptanedioate. Succinyl-CoA + 2,3,4,5-Tetrahydrodipicolinate + H2O <=> CoA + N-Succinyl-2-L-amino-6-oxoheptanedioate (R04365, EC 2.3.1.117). Catalysed by 2,3,4,5-tetrahydropyridine-2,6-dicarboxylate N-succinyltransferase: dapD (G4G71_24730).
6) N-Succinyl-2-L-amino-6-oxoheptanedioate => N-Succinyl-LL-2,6-diaminoheptanedioate. N-Succinyl-LL-2,6-diaminoheptanedioate + 2-Oxoglutarate <=> N-Succinyl-2-L-amino-6-oxoheptanedioate + L-Glutamate (R04475, EC 2.6.1.17). Catalysed by N-succinyldiaminopimelate aminotransferase: G4G71_24710.
7) N-Succinyl-LL-2,6-diaminoheptanedioate => LL-2,6-Diaminoheptanedioate. N-Succinyl-LL-2,6-diaminoheptanedioate + H2O <=> Succinate + LL-2,6-Diaminoheptanedioate (R02734, EC 3.5.1.18). Catalysed by succinyl-diaminopimelate desuccinylase: dapE (G4G71_24755).
8) LL-2,6-Diaminoheptanedioate <=> meso-2,6-Diaminoheptanedioate (R02735, EC 5.1.1.7). Catalysed by diaminopimelate epimerase: dapF (G4G71_04175), G4G71_23370.
9) meso-2,6-Diaminoheptanedioate => L-Lysine. meso-2,6-Diaminoheptanedioate <=> L-Lysine + CO2 (R00451, EC 4.1.1.20). Catalysed by diaminopimelate decarboxylase: lysA (G4G71_17655).

[Reaction sequence 3]
1) 5-Phospho-alpha-D-ribose 1-diphosphate => 1-(5-Phospho-D-ribosyl)-ATP. 1-(5-Phospho-D-ribosyl)-ATP + Diphosphate <=> ATP + 5-Phospho-alpha-D-ribose 1-diphosphate (R01071, EC 2.4.2.17). Catalysed by ATP phosphoribosyltransferase: G4G71_27035; ATP phosphoribosyltransferase regulatory subunit: G4G71_05975.
2) 1-(5-Phospho-D-ribosyl)-ATP => Phosphoribosyl-AMP. 1-(5-Phospho-D-ribosyl)-ATP + H2O <=> Phosphoribosyl-AMP + Diphosphate (R04035, EC 3.6.1.31). Catalysed by phosphoribosyl-ATP pyrophosphohydrolase: G4G71_00440.
3) Phosphoribosyl-AMP => 5-(5-Phospho-D-ribosylaminoformimino)-1-(5-phosphoribosyl)-imidazole-4-carboxamide. Phosphoribosyl-AMP + H2O <=> 5-(5-Phospho-D-ribosylaminoformimino)-1-(5-phosphoribosyl)-imidazole-4-carboxamide (R04037, EC 3.5.4.19). Catalysed by phosphoribosyl-AMP cyclohydrolase: hisI (G4G71_00435).
4) 5-(5-Phospho-D-ribosylaminoformimino)-1-(5-phosphoribosyl)-imidazole-4-carboxamide <=> N-(5'-Phospho-D-1'-ribulosylformimino)-5-amino-1-(5''-phospho-D-ribosyl)-4-imidazolecarboxamide (R04640, EC 5.3.1.16). Catalysed by phosphoribosylformimino-5-aminoimidazole carboxamide ribotide isomerase: hisA (G4G71_05025).
5) N-(5'-Phospho-D-1'-ribulosylformimino)-5-amino-1-(5''-phospho-D-ribosyl)-4-imidazolecarboxamide => D-erythro-1-(Imidazol-4-yl)glycerol 3-phosphate. N-(5'-Phospho-D-1'-ribulosylformimino)-5-amino-1-(5''-phospho-D-ribosyl)-4-imidazolecarboxamide + L-Glutamine <=> D-erythro-1-(Imidazol-4-yl)glycerol 3-phosphate + 1-(5'-Phosphoribosyl)-5-amino-4-imidazolecarboxamide + L-Glutamate (R04558, EC 4.3.2.10). Catalysed by imidazole glycerol-phosphate synthase subunit HisF: hisF (G4G71_05030); imidazole glycerol-phosphate synthase subunit HisH: hisH (G4G71_05015).
6) D-erythro-1-(Imidazol-4-yl)glycerol 3-phosphate => 3-(Imidazol-4-yl)-2-oxopropyl phosphate. D-erythro-1-(Imidazol-4-yl)glycerol 3-phosphate <=> 3-(Imidazol-4-yl)-2-oxopropyl phosphate + H2O (R03457, EC 4.2.1.19). Catalysed by imidazoleglycerol-phosphate dehydratase: hisB (G4G71_05010).
7) 3-(Imidazol-4-yl)-2-oxopropyl phosphate => L-Histidinol phosphate. L-Histidinol phosphate + 2-Oxoglutarate <=> 3-(Imidazol-4-yl)-2-oxopropyl phosphate + L-Glutamate (R03243, EC 2.6.1.9). Catalysed by histidinol-phosphate aminotransferase: G4G71_21675, G4G71_27025.
8) L-Histidinol phosphate => L-Histidinol. L-Histidinol phosphate + H2O <=> L-Histidinol + Orthophosphate (R03013, EC 3.1.3.15). Catalysed by histidinol-phosphatase: G4G71_04610, G4G71_10675.
9) L-Histidinol => L-Histidinal. L-Histidinol + NAD+ <=> L-Histidinal + NADH + H+ (R03012, EC 1.1.1.23). Catalysed by histidinol dehydrogenase: hisD (G4G71_27030).
10) L-Histidinal => L-Histidine. L-Histidinal + H2O + NAD+ <=> L-Histidine + NADH + H+ (R01163, EC 1.1.1.23). Catalysed by histidinol dehydrogenase: hisD.

[Reaction sequence 4]
1) Phosphoenolpyruvate + D-Erythrose 4-phosphate => 2-Dehydro-3-deoxy-D-arabino-heptonate 7-phosphate. Phosphoenolpyruvate + D-Erythrose 4-phosphate + H2O <=> 2-Dehydro-3-deoxy-D-arabino-heptonate 7-phosphate + Orthophosphate (R01826, EC 2.5.1.54). Catalysed by 3-deoxy-7-phosphoheptulonate synthase: G4G71_19405, G4G71_22705, G4G71_29105.
2) 2-Dehydro-3-deoxy-D-arabino-heptonate 7-phosphate => 3-Dehydroquinate. 2-Dehydro-3-deoxy-D-arabino-heptonate 7-phosphate <=> 3-Dehydroquinate + Orthophosphate (R03083, EC 4.2.3.4). Catalysed by 3-dehydroquinate synthase: aroB (G4G71_05490).
3) 3-Dehydroquinate => 3-Dehydroshikimate. 3-Dehydroquinate <=> 3-Dehydroshikimate + H2O (R03084, EC 4.2.1.10). Catalysed by 3-dehydroquinate dehydratase II: aroQ (G4G71_06405), aroQ (G4G71_15930).
4) 3-Dehydroshikimate => Shikimate. Shikimate + NADP+ <=> 3-Dehydroshikimate + NADPH + H+ (R02413, EC 1.1.1.25). Catalysed by shikimate dehydrogenase: aroE (G4G71_02620).
5) Shikimate => Shikimate 3-phosphate. ATP + Shikimate <=> ADP + Shikimate 3-phosphate (R02412, EC 2.7.1.71). Catalysed by shikimate kinase: aroK (G4G71_05485).
6) Shikimate 3-phosphate => 5-O-(1-Carboxyvinyl)-3-phosphoshikimate. Phosphoenolpyruvate + Shikimate 3-phosphate <=> Orthophosphate + 5-O-(1-Carboxyvinyl)-3-phosphoshikimate (R03460, EC 2.5.1.19). Catalysed by cyclohexadieny/prephenate dehydrogenase / 3-phosphoshikimate 1-carboxyvinyltransferase: G4G71_21670.
7) 5-O-(1-Carboxyvinyl)-3-phosphoshikimate => Chorismate. 5-O-(1-Carboxyvinyl)-3-phosphoshikimate <=> Chorismate + Orthophosphate (R01714, EC 4.2.3.5). Catalysed by chorismate synthase: aroC (G4G71_22910).

[Reaction sequence 5]
1) Chorismate => Anthranilate. Chorismate + Ammonia <=> Anthranilate + Pyruvate + H2O (R00985, EC 4.1.3.27). Catalysed by anthranilate synthase component I: G4G71_29685; anthranilate synthase component II: G4G71_29565. Alternatively: Chorismate + L-Glutamine <=> Anthranilate + Pyruvate + L-Glutamate (R00986, EC 4.1.3.27). Catalysed by anthranilate synthase component I: G4G71_29685; anthranilate synthase component II: G4G71_29565.
2) Anthranilate => N-(5-Phospho-D-ribosyl)anthranilate. N-(5-Phospho-D-ribosyl)anthranilate + Diphosphate <=> Anthranilate + 5-Phospho-alpha-D-ribose 1-diphosphate (R01073, EC 2.4.2.18). Catalysed by anthranilate phosphoribosyltransferase: trpD (G4G71_29560).
3) N-(5-Phospho-D-ribosyl)anthranilate <=> 1-(2-Carboxyphenylamino)-1-deoxy-D-ribulose 5-phosphate (R03509, EC 5.3.1.24). Catalysed by phosphoribosylanthranilate isomerase: G4G71_20715.
4) 1-(2-Carboxyphenylamino)-1-deoxy-D-ribulose 5-phosphate => Indoleglycerol phosphate. 1-(2-Carboxyphenylamino)-1-deoxy-D-ribulose 5-phosphate <=> Indoleglycerol phosphate + CO2 + H2O (R03508, EC 4.1.1.48). Catalysed by indole-3-glycerol phosphate synthase: trpC (G4G71_29555).
5) Indoleglycerol phosphate => L-Tryptophan. L-Serine + Indoleglycerol phosphate <=> L-Tryptophan + D-Glyceraldehyde 3-phosphate + H2O (R02722, EC 4.2.1.20). Catalysed by tryptophan synthase alpha chain: G4G71_02555; tryptophan synthase beta chain: trpB (G4G71_02550).

[Reaction sequence 6]
1) Glycerone phosphate <=> D-Glyceraldehyde 3-phosphate. D-Glyceraldehyde 3-phosphate <=> Glycerone phosphate (R01015, EC 5.3.1.1). Catalysed by triosephosphate isomerase (TIM): G4G71_07335.
2) D-Glyceraldehyde 3-phosphate <=> 3-Phospho-D-glyceroyl phosphate. D-Glyceraldehyde 3-phosphate + Orthophosphate + NAD+ <=> 3-Phospho-D-glyceroyl phosphate + NADH + H+ (R01061, EC 1.2.1.12). Catalysed by glyceraldehyde 3-phosphate dehydrogenase (phosphorylating): G4G71_20225, gap (G4G71_23735).
3) 3-Phospho-D-glyceroyl phosphate <=> 3-Phospho-D-glycerate. ATP + 3-Phospho-D-glycerate <=> ADP + 3-Phospho-D-glyceroyl phosphate (R01512, EC 2.7.2.3). Catalysed by phosphoglycerate kinase: G4G71_05420.
4) 3-Phospho-D-glycerate <=> 2-Phospho-D-glycerate. 2-Phospho-D-glycerate <=> 3-Phospho-D-glycerate (R01518, EC 5.4.2.12). Catalysed by 2,3-bisphosphoglycerate-independent phosphoglycerate mutase: G4G71_05060.
5) 2-Phospho-D-glycerate <=> Phosphoenolpyruvate. 2-Phospho-D-glycerate <=> Phosphoenolpyruvate + H2O (R00658, EC 4.2.1.11). Catalysed by enolase 1/2/3: eno (G4G71_24595).
6) Phosphoenolpyruvate => Pyruvate. ATP + Pyruvate <=> ADP + Phosphoenolpyruvate (R00200, EC 2.7.1.40). Catalysed by pyruvate kinase: pyk (G4G71_08220), pyk (G4G71_23360).

[Reaction sequence 7]
1) L-Aspartate => 4-Phospho-L-aspartate. Reaction R00480 (G4G71_21505), as in step 1 of reaction sequence 2.
2) 4-Phospho-L-aspartate => L-Aspartate 4-semialdehyde. Reaction R02291 (asd), as in step 2 of reaction sequence 2.
3) L-Aspartate 4-semialdehyde => L-Homoserine. L-Homoserine + NAD+ <=> L-Aspartate 4-semialdehyde + NADH + H+ (R01773, EC 1.1.1.3). Catalysed by homoserine dehydrogenase: G4G71_09685. Alternatively: L-Homoserine + NADP+ <=> L-Aspartate 4-semialdehyde + NADPH + H+ (R01775, EC 1.1.1.3). Catalysed by homoserine dehydrogenase: G4G71_09685.
4) L-Homoserine => O-Phospho-L-homoserine. ATP + L-Homoserine <=> ADP + O-Phospho-L-homoserine (R01771, EC 2.7.1.39). Catalysed by phosphoserine / homoserine phosphotransferase: thrH (G4G71_22660); homoserine kinase type II: G4G71_01815.
5) O-Phospho-L-homoserine => L-Threonine. O-Phospho-L-homoserine + H2O <=> L-Threonine + Orthophosphate (R01466, EC 4.2.3.1). Catalysed by threonine synthase: G4G71_09690.

[Reaction sequence 8]
1) D-Fructose 6-phosphate + D-Glyceraldehyde 3-phosphate <=> D-Erythrose 4-phosphate + D-Xylulose 5-phosphate (R01067, EC 2.2.1.1). Catalysed by transketolase: tkt (G4G71_05410).
2) D-Erythrose 4-phosphate + D-Fructose 6-phosphate <=> Sedoheptulose 7-phosphate + D-Glyceraldehyde 3-phosphate. Sedoheptulose 7-phosphate + D-Glyceraldehyde 3-phosphate <=> D-Erythrose 4-phosphate + D-Fructose 6-phosphate (R08575, EC 2.2.1.2). Catalysed by transaldolase: tal (G4G71_19175).
3) Sedoheptulose 7-phosphate + D-Glyceraldehyde 3-phosphate <=> D-Ribose 5-phosphate + D-Xylulose 5-phosphate (R01641, EC 2.2.1.1). Catalysed by transketolase: tkt.
4) D-Xylulose 5-phosphate <=> D-Ribulose 5-phosphate. D-Ribulose 5-phosphate <=> D-Xylulose 5-phosphate (R01529, EC 5.1.3.1). Catalysed by ribulose-phosphate 3-epimerase: rpe (G4G71_29695).
5) D-Ribulose 5-phosphate <=> D-Ribose 5-phosphate. D-Ribose 5-phosphate <=> D-Ribulose 5-phosphate (R01056, EC 5.3.1.6). Catalysed by ribose 5-phosphate isomerase A: rpiA (G4G71_04590).

[Reaction sequence 9]
1) 3-Phospho-D-glycerate <=> 3-Phosphonooxypyruvate. 3-Phospho-D-glycerate + NAD+ <=> 3-Phosphonooxypyruvate + NADH + H+ (R01513, EC 1.1.1.95). Catalysed by D-3-phosphoglycerate dehydrogenase / 2-oxoglutarate reductase: serA (G4G71_04515).
2) 3-Phosphonooxypyruvate <=> O-Phospho-L-serine. O-Phospho-L-serine + 2-Oxoglutarate <=> 3-Phosphonooxypyruvate + L-Glutamate (R04173, EC 2.6.1.52). Catalysed by phosphoserine aminotransferase: serC (G4G71_21690).
3) O-Phospho-L-serine => L-Serine. O-Phospho-L-serine + H2O <=> L-Serine + Orthophosphate (R00582, EC 3.1.3.3). Catalysed by phosphoserine phosphatase: serB (G4G71_05865); phosphoserine / homoserine phosphotransferase: thrH.

[Reaction sequence 10]
1) Chorismate <=> Prephenate (R01715, EC 5.4.99.5). Catalysed by chorismate mutase / prephenate dehydratase: pheA (G4G71_21685).
2) Prephenate => Phenylpyruvate. Prephenate <=> Phenylpyruvate + H2O + CO2 (R01373, EC 4.2.1.51). Catalysed by chorismate mutase / prephenate dehydratase: pheA.
3) Phenylpyruvate => L-Phenylalanine. L-Phenylalanine + 2-Oxoglutarate <=> Phenylpyruvate + L-Glutamate (R00694, EC 2.6.1.1, 2.6.1.57, 2.6.1.9). Catalysed by aspartate aminotransferase: G4G71_24200; histidinol-phosphate aminotransferase: G4G71_21675, G4G71_27025; aromatic-amino-acid transaminase: G4G71_20875.

[Reaction sequence 11]
1) Chorismate => Prephenate. Reaction R01715 (pheA), as in step 1 of reaction sequence 10.
2) Prephenate => L-Arogenate. Oxaloacetate + L-Arogenate <=> L-Aspartate + Prephenate (R01731, EC 2.6.1.57). Catalysed by aromatic-amino-acid transaminase: G4G71_20875.
3) L-Arogenate => L-Tyrosine. L-Arogenate + NAD+ <=> L-Tyrosine + CO2 + NADH + H+ (R00732, EC 1.3.1.43). Catalysed by cyclohexadieny/prephenate dehydrogenase / 3-phosphoshikimate 1-carboxyvinyltransferase: G4G71_21670.

[Reaction sequence 12]
1) Oxaloacetate + Acetyl-CoA => Citrate. Citrate + CoA <=> Acetyl-CoA + H2O + Oxaloacetate (R00351, EC 2.3.3.1, 2.3.3.5). Catalysed by citrate synthase: gltA (G4G71_12205), G4G71_12860; 2-methylcitrate synthase: prpC (G4G71_28195).
2) Citrate => Isocitrate. Citrate <=> cis-Aconitate + H2O (R01325, EC 4.2.1.3). Catalysed by aconitate hydratase: acnA (G4G71_18830); aconitate hydratase 2 / 2-methylisocitrate dehydratase: acnB (G4G71_22495). Then: Isocitrate <=> cis-Aconitate + H2O (R01900, EC 4.2.1.3). Catalysed by aconitate hydratase: acnA; aconitate hydratase 2 / 2-methylisocitrate dehydratase: acnB. Alternatively: Citrate <=> Isocitrate (R01324, EC 4.2.1.3). Catalysed by aconitate hydratase: acnA; aconitate hydratase 2 / 2-methylisocitrate dehydratase: acnB.
3) Isocitrate => 2-Oxoglutarate. Isocitrate + NADP+ <=> Oxalosuccinate + NADPH + H+ (R01899, EC 1.1.1.42). Catalysed by isocitrate dehydrogenase: G4G71_14370, icd (G4G71_14375). Then: Oxalosuccinate <=> 2-Oxoglutarate + CO2 (R00268, EC 1.1.1.42). Catalysed by isocitrate dehydrogenase: G4G71_14370, icd. Alternatively: Isocitrate + NADP+ <=> 2-Oxoglutarate + CO2 + NADPH + H+ (R00267, EC 1.1.1.42). Catalysed by isocitrate dehydrogenase: G4G71_14370, icd.

[Reaction sequence 13]
1) L-Glutamate => L-Glutamyl 5-phosphate. ATP + L-Glutamate <=> ADP + L-Glutamyl 5-phosphate (R00239, EC 2.7.2.11). Catalysed by glutamate 5-kinase: G4G71_27820.
2) L-Glutamyl 5-phosphate => L-Glutamate 5-semialdehyde. L-Glutamate 5-semialdehyde + Orthophosphate + NADP+ <=> L-Glutamyl 5-phosphate + NADPH + H+ (R03313, EC 1.2.1.41). Catalysed by glutamate-5-semialdehyde dehydrogenase: G4G71_28885.
3) L-Glutamate 5-semialdehyde => (S)-1-Pyrroline-5-carboxylate. L-Glutamate 5-semialdehyde <=> (S)-1-Pyrroline-5-carboxylate + H2O (R03314). Non-enzymatic.
4) (S)-1-Pyrroline-5-carboxylate => L-Proline. L-Proline + NADP+ <=> (S)-1-Pyrroline-5-carboxylate + NADPH + H+ (R01251, EC 1.5.1.2). Catalysed by pyrroline-5-carboxylate reductase: G4G71_00640.

[Reaction sequence 14]
1) Carbamoyl phosphate + L-Ornithine => L-Citrulline. Carbamoyl phosphate + L-Ornithine <=> Orthophosphate + L-Citrulline (R01398, EC 2.1.3.3). Catalysed by ornithine carbamoyltransferase: G4G71_04840, argF (G4G71_25640).
2) L-Citrulline + L-Aspartate => N-(L-Arginino)succinate. ATP + L-Citrulline + L-Aspartate <=> AMP + Diphosphate + N-(L-Arginino)succinate (R01954, EC 6.3.4.5). Catalysed by argininosuccinate synthase: G4G71_25595.
3) N-(L-Arginino)succinate => L-Arginine + Fumarate. N-(L-Arginino)succinate <=> Fumarate + L-Arginine (R01086, EC 4.3.2.1). Catalysed by argininosuccinate lyase: argH (G4G71_01245).

[Reaction sequence 15]
1) L-Serine + L-Homocysteine => L-Cystathionine. L-Serine + L-Homocysteine <=> L-Cystathionine + H2O (R01290, EC 4.2.1.22). Catalysed by cystathionine beta-synthase: G4G71_00615.
2) L-Cystathionine => L-Cysteine. L-Cystathionine + H2O <=> L-Cysteine + Ammonia + 2-Oxobutanoate (R01001, EC 4.4.1.1). Catalysed by cystathionine gamma-lyase: G4G71_00610.

[Reaction sequence 16 (genes listed for only part of it)]
1) L-Aspartate => 4-Phospho-L-aspartate. Reaction R00480 (G4G71_21505), as in step 1 of reaction sequence 2.
2) 4-Phospho-L-aspartate => L-Aspartate 4-semialdehyde. Reaction R02291 (asd), as in step 2 of reaction sequence 2.
3) L-Aspartate 4-semialdehyde => L-Homoserine. Reaction R01773 (G4G71_09685), as in step 3 of reaction sequence 7. Alternatively: Reaction R01775 (G4G71_09685), as in step 3 of reaction sequence 7.
4) L-Homoserine => O-Succinyl-L-homoserine. Succinyl-CoA + L-Homoserine <=> CoA + O-Succinyl-L-homoserine (R01777, EC 2.3.1.46). Catalysed by homoserine O-acetyltransferase/O-succinyltransferase: G4G71_00660.
5) O-Succinyl-L-homoserine => L-Cystathionine. O-Succinyl-L-homoserine + L-Cysteine <=> L-Cystathionine + Succinate (R03260, EC 2.5.1.48). Catalysed by cystathionine gamma-synthase: G4G71_06855.
6) From the product of step 3: L-Homoserine => O-Phospho-L-homoserine. Reaction R01771 (thrH, G4G71_01815), as in step 4 of reaction sequence 7.
7) O-Phospho-L-homoserine => L-Cystathionine. Reaction R13363. No gene is listed for this step.
8) L-Cystathionine => L-Homocysteine. Reaction R01286. No gene is listed for this step.
9) L-Homocysteine => L-Methionine. 5-Methyltetrahydrofolate + L-Homocysteine <=> Tetrahydrofolate + L-Methionine (R00946, EC 2.1.1.13). Catalysed by 5-methyltetrahydrofolate--homocysteine methyltransferase: metH (G4G71_11465). Alternatively: 5-Methyltetrahydropteroyltri-L-glutamate + L-Homocysteine <=> Tetrahydropteroyltri-L-glutamate + L-Methionine (R04405, EC 2.1.1.14). Catalysed by 5-methyltetrahydropteroyltriglutamate--homocysteine methyltransferase: metE (G4G71_13895).

[Reaction sequence 17 (genes listed for only part of it)]
1) L-Glutamate => N-Acetyl-L-glutamate. Acetyl-CoA + L-Glutamate <=> CoA + N-Acetyl-L-glutamate (R00259, EC 2.3.1.1). Catalysed by glutamate N-acetyltransferase / amino-acid N-acetyltransferase: argJ (G4G71_26800); amino-acid N-acetyltransferase: argA (G4G71_04665).
2) N-Acetyl-L-glutamate => N-Acetyl-L-glutamate 5-phosphate. ATP + N-Acetyl-L-glutamate <=> ADP + N-Acetyl-L-glutamate 5-phosphate (R02649, EC 2.7.2.8). Catalysed by acetylglutamate kinase: argB (G4G71_03950).
3) N-Acetyl-L-glutamate 5-phosphate => N-Acetyl-L-glutamate 5-semialdehyde. N-Acetyl-L-glutamate 5-semialdehyde + Orthophosphate + NADP+ <=> N-Acetyl-L-glutamate 5-phosphate + NADPH + H+ (R03443, EC 1.2.1.38). Catalysed by N-acetyl-gamma-glutamyl-phosphate reductase: G4G71_29500.
4) N-Acetyl-L-glutamate 5-semialdehyde => N-Acetylornithine. Reaction R02283. No gene is listed for this step.
5) N-Acetylornithine + Carbamoyl phosphate => N-Acetyl-L-citrulline. Reaction R07245. No gene is listed for this step.
6) N-Acetyl-L-citrulline => L-Citrulline. N-Acetyl-L-citrulline + H2O <=> Acetate + L-Citrulline (R09107, EC 3.5.1.16). Catalysed by acetylornithine deacetylase: argE (G4G71_02110), argE (G4G71_04660).
7) L-Citrulline + L-Aspartate => N-(L-Arginino)succinate. Reaction R01954 (G4G71_25595), as in step 2 of reaction sequence 14.
8) N-(L-Arginino)succinate => L-Arginine + Fumarate. Reaction R01086 (argH), as in step 3 of reaction sequence 14.

[Reaction sequence 18 (genes listed for only part of it)]
1) L-Glutamate => N-Acetyl-L-glutamate. Reaction R00259 (argJ, argA), as in step 1 of reaction sequence 17.
2) N-Acetyl-L-glutamate => N-Acetyl-L-glutamate 5-phosphate. Reaction R02649 (argB), as in step 2 of reaction sequence 17.
3) N-Acetyl-L-glutamate 5-phosphate => N-Acetyl-L-glutamate 5-semialdehyde. Reaction R03443 (G4G71_29500), as in step 3 of reaction sequence 17.
4) N-Acetyl-L-glutamate 5-semialdehyde => N-Acetylornithine. Reaction R02283. No gene is listed for this step.
5) N-Acetylornithine => L-Ornithine. N-Acetylornithine + H2O <=> Acetate + L-Ornithine (R00669, EC 3.5.1.16). Catalysed by acetylornithine deacetylase: argE. Alternatively: N-Acetylornithine + L-Glutamate <=> L-Ornithine + N-Acetyl-L-glutamate (R02282, EC 2.3.1.35). Catalysed by glutamate N-acetyltransferase / amino-acid N-acetyltransferase: argJ.

[Reaction sequence 19]
1) Chorismate => Prephenate. Reaction R01715 (pheA), as in step 1 of reaction sequence 10.
2) Prephenate => 3-(4-Hydroxyphenyl)pyruvate. Prephenate + NAD+ <=> 3-(4-Hydroxyphenyl)pyruvate + CO2 + NADH + H+ (R01728, EC 1.3.1.12). Catalysed by cyclohexadieny/prephenate dehydrogenase / 3-phosphoshikimate 1-carboxyvinyltransferase: G4G71_21670.
3) 3-(4-Hydroxyphenyl)pyruvate => L-Tyrosine. L-Tyrosine + 2-Oxoglutarate <=> 3-(4-Hydroxyphenyl)pyruvate + L-Glutamate (R00734, EC 2.6.1.1, 2.6.1.57, 2.6.1.9). Catalysed by aspartate aminotransferase: G4G71_24200; histidinol-phosphate aminotransferase: G4G71_21675, G4G71_27025; aromatic-amino-acid transaminase: G4G71_20875.

[Reaction sequence 20 (genes listed for only part of it)]
1) Pyruvate => (R)-2-Methylmalate. Reaction R07399. No gene is listed for this step.
2) (R)-2-Methylmalate => 2-Methylmaleate. (R)-2-Methylmalate <=> 2-Methylmaleate + H2O (R03896, EC 4.2.1.35). Catalysed by 3-isopropylmalate/(R)-2-methylmalate dehydratase large subunit: leuC (G4G71_20760); 3-isopropylmalate/(R)-2-methylmalate dehydratase small subunit: leuD (G4G71_20755).
3) 2-Methylmaleate => D-erythro-3-Methylmalate. 2-Methylmaleate + H2O <=> D-erythro-3-Methylmalate (R03898, EC 4.2.1.35). Catalysed by 3-isopropylmalate/(R)-2-methylmalate dehydratase large subunit: leuC; 3-isopropylmalate/(R)-2-methylmalate dehydratase small subunit: leuD.
4) D-erythro-3-Methylmalate => 2-Oxobutanoate. 2-Oxobutanoate + CO2 + NADH + H+ <=> D-erythro-3-Methylmalate + NAD+ (R00994, EC 1.1.1.85). Catalysed by 3-isopropylmalate dehydrogenase: leuB (G4G71_20745).

[Further reactions]
  L-Threonine => 2-Oxobutanoate. L-Threonine <=> 2-Oxobutanoate + Ammonia (R00996, EC 4.3.1.19). Catalysed by threonine dehydratase: eutB (G4G71_02715), ilvA (G4G71_04595).
  L-Methionine => S-Adenosyl-L-methionine. Orthophosphate + Diphosphate + S-Adenosyl-L-methionine <=> ATP + L-Methionine + H2O (R00177, EC 2.5.1.6). Catalysed by S-adenosylmethionine synthetase: G4G71_05400.
  Homoisocitrate => 2-Oxoadipate. Homoisocitrate + NAD+ <=> 2-Oxoadipate + CO2 + NADH + H+ (R01934, EC 1.1.1.87). Catalysed by homoisocitrate dehydrogenase: G4G71_07730.
  D-Fructose 1,6-bisphosphate <=> D-Glyceraldehyde 3-phosphate. D-Fructose 1,6-bisphosphate <=> Glycerone phosphate + D-Glyceraldehyde 3-phosphate (R01068, EC 4.1.2.13). Catalysed by fructose-bisphosphate aldolase, class II: fba (G4G71_05430).
  L-Arogenate => L-Phenylalanine. L-Arogenate <=> L-Phenylalanine + H2O + CO2 (R00691, EC 4.2.1.51). Catalysed by chorismate mutase / prephenate dehydratase: pheA.
  L-Serine => O-Acetyl-L-serine. L-Serine + Acetyl-CoA <=> O-Acetyl-L-serine + CoA (R00586, EC 2.3.1.30). Catalysed by serine O-acetyltransferase: cysE (G4G71_09365), G4G71_15500.
  D-Ribose 5-phosphate => 5-Phospho-alpha-D-ribose 1-diphosphate. ATP + D-Ribose 5-phosphate <=> AMP + 5-Phospho-alpha-D-ribose 1-diphosphate (R01049, EC 2.7.6.1). Catalysed by ribose-phosphate pyrophosphokinase: G4G71_07865.
  Pyruvate => Oxaloacetate. ATP + Pyruvate + HCO3- <=> ADP + Orthophosphate + Oxaloacetate (R00344, EC 6.4.1.1). Catalysed by pyruvate carboxylase subunit A: G4G71_03430; pyruvate carboxylase subunit B: oadA (G4G71_03435).
  3-Methyl-2-oxobutanoic acid => alpha-Isopropylmalate. alpha-Isopropylmalate + CoA <=> Acetyl-CoA + 3-Methyl-2-oxobutanoic acid + H2O (R01213, EC 2.3.3.13). Catalysed by 2-isopropylmalate synthase: leuA (G4G71_09490).
  alpha-Isopropylmalate => (2R,3S)-3-Isopropylmalate. (2R,3S)-3-Isopropylmalate <=> alpha-Isopropylmalate (R10170, EC 4.2.1.33). Catalysed by 3-isopropylmalate/(R)-2-methylmalate dehydratase large subunit: leuC; 3-isopropylmalate/(R)-2-methylmalate dehydratase small subunit: leuD.
  (2R,3S)-3-Isopropylmalate => 4-Methyl-2-oxopentanoate. (2R,3S)-3-Isopropylmalate + NAD+ <=> 4-Methyl-2-oxopentanoate + CO2 + NADH + H+ (R10052, EC 1.1.1.85). Catalysed by 3-isopropylmalate dehydrogenase: leuB.
  L-Aspartate <=> Oxaloacetate. L-Aspartate + 2-Oxoglutarate <=> Oxaloacetate + L-Glutamate (R00355, EC 2.6.1.1). Catalysed by aspartate aminotransferase: G4G71_24200.
  L-Aspartate => L-Asparagine. ATP + L-Aspartate + L-Glutamine + H2O <=> AMP + Diphosphate + L-Asparagine + L-Glutamate (R00578, EC 6.3.5.4). Catalysed by asparagine synthase (glutamine-hydrolysing): G4G71_10855.
  L-Glutamate => L-Glutamine. ATP + L-Glutamate + Ammonia <=> ADP + Orthophosphate + L-Glutamine (R00253, EC 6.3.1.2). Catalysed by glutamine synthetase: G4G71_00060, G4G71_03280, G4G71_04420, G4G71_04430, glnA (G4G71_05115), G4G71_13395, G4G71_13835, G4G71_18775, G4G71_23885.
  L-Glutamine => L-Glutamate. 2 L-Glutamate + NADP+ <=> L-Glutamine + 2-Oxoglutarate + NADPH + H+ (R00114, EC 1.4.1.13). Catalysed by glutamate synthase (NADPH) large chain: gltB (G4G71_05500); glutamate synthase (NADPH) small chain: G4G71_05505.
  L-Threonine <=> Glycine. L-Threonine <=> Glycine + Acetaldehyde (R00751, EC 4.1.2.48). Catalysed by threonine aldolase: G4G71_03560, ltaE (G4G71_21515).
  Glycine <=> L-Serine. 5,10-Methylenetetrahydrofolate + Glycine + H2O <=> Tetrahydrofolate + L-Serine (R00945, EC 2.1.2.1). Catalysed by glycine hydroxymethyltransferase: G4G71_03540, G4G71_27945.
  L-Serine => Pyruvate. L-Serine <=> Pyruvate + Ammonia (R00220, EC 4.3.1.17, 4.3.1.19). Catalysed by L-serine dehydratase: G4G71_03110, G4G71_25755; threonine dehydratase: eutB, ilvA.
  L-Ornithine => L-Proline. L-Ornithine <=> L-Proline + Ammonia (R00671, EC 4.3.1.12). Catalysed by ornithine cyclodeaminase: G4G71_13415.
  2-Oxoglutarate <=> L-Glutamate. L-Alanine + 2-Oxoglutarate <=> Pyruvate + L-Glutamate (R00258, EC 2.6.1.2). Catalysed by alanine-synthesizing transaminase: G4G71_19350.
  (S)-1-Pyrroline-5-carboxylate => L-Proline. L-Proline + NAD+ <=> (S)-1-Pyrroline-5-carboxylate + NADH + H+ (R01248, EC 1.5.1.2). Catalysed by pyrroline-5-carboxylate reductase: G4G71_00640.
  L-Phenylalanine => L-Tyrosine. Tetrahydrobiopterin + L-Phenylalanine + Oxygen <=> Dihydrobiopterin + L-Tyrosine + H2O (R01795, EC 1.14.16.1). Catalysed by phenylalanine-4-hydroxylase: G4G71_24190.
  O-Acetyl-L-serine => S-Sulfo-L-cysteine. O-Acetyl-L-serine + Thiosulfate <=> S-Sulfo-L-cysteine + Acetate (R03132, EC 2.5.1.144). Catalysed by S-sulfo-L-cysteine synthase (O-acetyl-L-serine-dependent): cysM (G4G71_21885).
  L-Histidinol => L-Histidine. L-Histidinol + 2 NAD+ + H2O <=> L-Histidine + 2 NADH + 2 H+ (R01158, EC 1.1.1.23). Catalysed by histidinol dehydrogenase: hisD.
  L-Leucine <=> 4-Methyl-2-oxopentanoate. L-Leucine + 2-Oxoglutarate <=> 4-Methyl-2-oxopentanoate + L-Glutamate (R01090, EC 2.6.1.42). Catalysed by branched-chain amino acid aminotransferase: G4G71_28715.

The pathway described above: Biosynthesis of amino acids - Pseudomonas multiresinivorans
KEGG pathway pmui01230
Class: Pathway map

[Modules complete in this genome]
  Valine/isoleucine biosynthesis, pyruvate => valine / 2-oxobutanoate => isoleucine (M00019)
  Serine biosynthesis, glycerate-3P => serine (M00020)
  Cysteine biosynthesis, serine => cysteine (M00021)
  Shikimate pathway, phosphoenolpyruvate + erythrose-4P => chorismate (M00022)
  Tryptophan biosynthesis, chorismate => tryptophan (M00023)
  Phenylalanine biosynthesis, chorismate => phenylpyruvate => phenylalanine (M00024)
  Histidine biosynthesis, PRPP => histidine (M00026)
  Tyrosine biosynthesis, chorismate => arogenate => tyrosine (M00040)
  Cysteine biosynthesis, homocysteine + serine => cysteine (M00338)
  Citrate cycle, first carbon oxidation, oxaloacetate => 2-oxoglutarate (M00010)
  Glycolysis, core module involving three-carbon compounds (M00002)
  PRPP biosynthesis, ribose-5P => PRPP (M00005)
  Pentose phosphate pathway, non-oxidative phase, fructose-6P => ribose-5P (M00007)
  Proline biosynthesis, glutamate => proline (M00015)
  Lysine biosynthesis, succinyl-DAP pathway, aspartate => lysine (M00016)
  Threonine biosynthesis, aspartate => homoserine => threonine (M00018)
  Isoleucine biosynthesis, threonine => 2-oxobutanoate => isoleucine (M00570)
  Leucine biosynthesis, 2-oxoisovalerate => 2-oxoisocaproate (M00432)
  Arginine biosynthesis, ornithine => arginine (M00844)
